AGORA2 Helicobacter pylori Hp A 26: Miscellaneous
Organism: Helicobacter pylori Hp A 26
11 reactions and 18 genes.
Reactions are grouped by the subsystem they have in other AGORA2 strains.

- Amide + H2O <=> R total + Ammonium in the cytoplasm. Amide hydrolase, encoded by DV71_RS06005.
- 2,3-bisphosphonato-D-glycerate(5-) + ATP + H+ <=> ADP + Cyclic 2,3-bisphospho-D-glycerate + phosphate in the cytoplasm. cyclic 2,3-diphosphoglycerate synthase, encoded by DV71_RS04680.
- L-arginine + Glyceraldehyde 3-phosphate <=> H+ + L-N2-(2-Carboxyethyl)arginine + phosphate in the cytoplasm. D-Glyceraldehyde 3-phosphate phosphatase, encoded by WP_000346528.1 or DV71_RS05500.
- CO2 + H2O <=> H+ + Bicarbonate in the cytoplasm. Carboxylic Acid Dissociation (EC 4.2.1.1), encoded by DV71_RS09635 or WP_000643026.1 or WP_001887579.1 or DV71_RS08235 or WP_000650250.1.
- tRNA-Containing-N7-Methylguanine + S-Adenosyl-L-homocysteine + H+ <=> tRNA-Guanine + S-Adenosyl-L-methionine in the cytoplasm. S-Adenosyl-L-Methionine:tRNA Guanine N7-Methyltransferase; (EC 2.1.1.33), encoded by WP_001887296.1 or WP_000278644.1.
- N-Substituted-Aminoacyl-tRNA + H2O => N-Substituted-Amino-Acid + tRNA in the cytoplasm. Aminoacyl-tRNA Aminoacylhydrolase (EC 3.1.1.29), encoded by DV71_RS04920.
- 2-Hydroxymethylnaphthalene + NAD+ <=> 2-Naphthaldehyde + H+ + NADH in the cytoplasm. alcohol:NAD+ oxidoreductase, encoded by DV71_RS06890.
- 1-Hydroxymethylnaphthalene + NAD+ <=> 1-Naphthaldehyde + H+ + NADH in the cytoplasm. alcohol:NAD+ oxidoreductase, encoded by DV71_RS06890.
- Primary alcohol + NAD+ <=> Aldehyde + H+ + NADH in the cytoplasm. primary_alcohol:NAD+ oxidoreductase, encoded by DV71_RS06890.
- Hydrogen peroxide + methanol => formaldehyde + 2 H2O in the cytoplasm. Peroxidase (Multiple Substrates) (EC 1.11.1.21, 1.11.1.6, 1.11.1.7), encoded by WP_000247356.1 or DV71_RS06590 or WP_000719598.1 or DV71_RS04845 or WP_000961662.1.
- Secondary alcohol + NAD+ <=> H+ + Ketone + NADH in the cytoplasm. Secondary_alcohol:NAD+ oxidoreductase, encoded by DV71_RS06890.